iCN718 strain model 470.3348, a genome-scale metabolic model of Acinetobacter baumannii strain 470.3348: subsystems with one or two reactions

Pentose and glucuronate interconversions
- H2O + 2 NAD+ + UDPglucose <-> 3 H+ + 2 NADH + UDP-D-glucuronate in the cytosol. UDPglucose 6-dehydrogenase (EC 1.1.1.22), encoded by ABAYE3802.

Galactose metabolism
- D-Glucose 1-phosphate + H+ + UTP C9H11N2O15P3 <-> Diphosphate + UDPglucose in the cytosol. UTP-glucose-1-phosphate uridylyltransferase (irreversible) (EC 2.7.7.64, 2.7.7.9), encoded by ABAYE3803.
- UDPglucose <-> UDPgalactose in the cytosol. UDPglucose 4-epimerase (EC 5.1.3.2), encoded by ABAYE1562.

Ascorbate and aldarate metabolism
- D Glucurone C6H8O6 + 2 H2O + NAD+ <-> D-Glucarate + 3 H+ + NADH in the cytosol. Aldehyde dehydrogenase  D Glucuronolactone  NADH (EC 1.2.1.3), encoded by ABAYE1028 or ABAYE1460 or ABAYE2333 or ABAYE2837.

Inositol metabolism
- CoA + Malonate semialdehyde + NAD+ -> Acetyl-CoA + CO2 + NADH in the cytosol. Methylmalonate-semialdehyde dehydrogenase (malonic semialdehyde) (EC 1.2.1, 1.2.1.18, 1.2.1.27), encoded by ABAYE3768.

Taurine and hypotaurine metabolism
- 2-Oxoglutarate + O2 + Taurine C2H7NO3S -> Aminoacetaldehyde + CO2 + H+ + Sulfite + Succinate in the cytosol. Taurine dioxygenase (EC 1.14.11.17), encoded by ABAYE2209.

D-Glutamine and D-glutamate metabolism
- D glutamine -> D-Glutamate + Ammonium in the cytosol. GMNA, encoded by ABAYE2832 or ABAYE2188.
- D-Glutamate <-> L-Glutamate in the cytosol. Glutamate racemase (EC 5.1.1.3), encoded by ABAYE0082 or ABAYE3395.

D-Alanine metabolism
- L-Alanine <-> D-Alanine in the cytosol. Alanine racemase (EC 5.1.1.1), encoded by ABAYE1380 or ABAYE3773.
- 2 D-Alanine + ATP C10H12N5O13P3 -> ADP C10H12N5O10P2 + D-Alanyl-D-alanine + H+ + Phosphate in the cytosol. D-alanine-D-alanine ligase (reversible) (EC 6.3.2.4), encoded by ABAYE0150.

Coenzymes and prosthetic groups
- 7,8-Dihydrofolate + NADP+ -> Folate + NADPH in the cytosol. Folate reductase (EC 1.5.1.3), encoded by ABAYE3315 or ABAYE3644.

Biomass and maintenance functions
- ATP C10H12N5O13P3 + H2O -> ADP C10H12N5O10P2 + H+ + Phosphate in the cytosol. ATP maintenance requirement (EC 3.6.1.15, 3.6.1.3, 3.6.1.5), no gene assigned.
- 46 ATP C10H12N5O13P3 + 0.03 Cav c + 0.02 Lipids c + 0.005 Lps c + 0.027 Peptido + 0.04 Phospholipid c + 0.6 protein + 0.19 RNA c -> 46 ADP C10H12N5O10P2 + Biomass: total + 46 Phosphate in the cytosol. BIOMASS__3, no gene assigned.

IMAL transport
- H+ [extracellular space] + Maltose C12H22O11 [extracellular space] -> H+ [cytosol] + Maltose C12H22O11 [cytosol]. Maltose transport in via proton symport, no gene assigned.

FRU transport
- D-Fructose [extracellular space] + Phosphoenolpyruvate [cytosol] -> D-Fructose 1-phosphate [cytosol] + Pyruvate [cytosol]. D-fructose transport via PEP:Pyr PTS, no gene assigned.

GLC transport
- ATP C10H12N5O13P3 [cytosol] + D-Glucose [extracellular space] + H2O [cytosol] -> ADP C10H12N5O10P2 [cytosol] + D-Glucose [cytosol] + H+ [cytosol] + Phosphate [cytosol]. D-glucose transport via ABC system (EC 3.6.3.17), no gene assigned.

GLUC transport
- D Gluconate C6H11O7 [extracellular space] + H+ [extracellular space] -> D Gluconate C6H11O7 [cytosol] + H+ [cytosol]. D gluconate transport via proton symport, no gene assigned.

MLT transport
- ATP C10H12N5O13P3 [cytosol] + H2O [cytosol] + Maltose C12H22O11 [extracellular space] -> ADP C10H12N5O10P2 [cytosol] + H+ [cytosol] + Maltose C12H22O11 [cytosol] + Phosphate [cytosol]. Maltose transport via ABC system (EC 3.6.3.19), no gene assigned.

MNT transport
- D-Mannitol [extracellular space] + Phosphoenolpyruvate [cytosol] -> D-Mannitol 1-phosphate [cytosol] + Pyruvate [cytosol]. Mannitol transport via PEP:Pyr PTS, no gene assigned.

NAGA transport
- N-Acetyl-D-glucosamine [extracellular space] + Phosphoenolpyruvate [cytosol] -> N-Acetyl-D-glucosamine 6-phosphate [cytosol] + Pyruvate [cytosol]. N-Acetyl-D-glucosamine transport via PEP:Pyr PTS, no gene assigned.

SUC transport
- ATP C10H12N5O13P3 [cytosol] + H2O [cytosol] + Sucrose C12H22O11 [extracellular space] -> ADP C10H12N5O10P2 [cytosol] + H+ [cytosol] + Phosphate [cytosol] + Sucrose C12H22O11 [cytosol]. Sucrose transport in via ABC transport, no gene assigned.

TRE transport
- H+ [extracellular space] + Trehalose [extracellular space] -> H+ [cytosol] + Trehalose [cytosol]. Trehalose transport in via proton symporter, no gene assigned.

2PG transport
- D-Glycerate 2-phosphate [extracellular space] + H+ [extracellular space] -> D-Glycerate 2-phosphate [cytosol] + H+ [cytosol]. D Glycerate 2 phosphate transport inout via proton symport, no gene assigned.

3PG transport
- 3-Phospho-D-glycerate [extracellular space] + H+ [extracellular space] -> 3-Phospho-D-glycerate [cytosol] + H+ [cytosol]. 3 Phospho D glycerate transport inout via proton symport, no gene assigned.

AKG transport
- 2-Oxoglutarate [extracellular space] + H+ [extracellular space] -> 2-Oxoglutarate [cytosol] + H+ [cytosol]. 2 oxoglutarate reversible transport via symport, encoded by ABAYE0815.

CIT transport
- Citrate [extracellular space] + H+ [extracellular space] -> Citrate [cytosol] + H+ [cytosol]. Citrate reversible transport via symport, no gene assigned.

FORMATE transport
- Formate [extracellular space] -> Formate [cytosol]. Formate transport via diffusion, no gene assigned.

ICIT transport
- H+ [extracellular space] + Isocitrate [extracellular space] -> H+ [cytosol] + Isocitrate [cytosol]. Isocitrate transport inout via proton symport, no gene assigned.

MAL transport
- 2 H+ [extracellular space] + L-Malate [extracellular space] -> 2 H+ [cytosol] + L-Malate [cytosol]. Malate transport via proton symport (2 H), encoded by ABAYE1360 or ABAYE1202.
- L-Malate [cytosol] + Succinate [extracellular space] <-> L-Malate [extracellular space] + Succinate [cytosol]. SUCMALt, no gene assigned.

SUCC transport
- H+ [extracellular space] + Succinate [extracellular space] -> H+ [cytosol] + Succinate [cytosol]. Succinate transport via proton symport, encoded by ABAYE2858.
- ATP C10H12N5O13P3 [cytosol] + H2O [cytosol] + Succinate [extracellular space] -> ADP C10H12N5O10P2 [cytosol] + H+ [cytosol] + Phosphate [cytosol] + Succinate [cytosol]. Succinate transport via ABC system, no gene assigned.

GLYCOLATE transport
- Glycolate C2H3O3 [extracellular space] -> Glycolate C2H3O3 [cytosol]. Glycolate transport via diffusion, no gene assigned.

NO3 transport
- Nitrate [extracellular space] -> Nitrate [cytosol]. Nitrate transport, extracellular, encoded by ABAYE1150 or ABAYE1725 or ABAYE1768 or ABAYE1785.

PI transport
- 3 Sodium [extracellular space] + Phosphate [extracellular space] -> 3 Sodium [cytosol] + Phosphate [cytosol]. Phosphate transport in/out via three Na+ symporter, encoded by ABAYE3171.

SLF transport
- ATP C10H12N5O13P3 [cytosol] + H2O [cytosol] + Sulfate [extracellular space] -> ADP C10H12N5O10P2 [cytosol] + H+ [cytosol] + Phosphate [cytosol] + Sulfate [cytosol]. Sulfate transport via ABC system (EC 3.6.3.25), encoded by ABAYE0928 and ABAYE0926 and ABAYE0930 and ABAYE0927.

ASP transport
- L-Aspartate [extracellular space] + H+ [extracellular space] -> L-Aspartate [cytosol] + H+ [cytosol]. L aspartate reversible transport via proton symport, encoded by ABAYE3346.

CYS transport
- ATP C10H12N5O13P3 [cytosol] + L-Cysteine [extracellular space] + H2O [cytosol] -> ADP C10H12N5O10P2 [cytosol] + L-Cysteine [cytosol] + H+ [cytosol] + Phosphate [cytosol]. L-cysteine transport via ABC system (EC 3.6.3.21), no gene assigned.
- L-Cysteine [extracellular space] + H+ [extracellular space] -> L-Cysteine [cytosol] + H+ [cytosol]. L cysteine reversible transport via proton symport, no gene assigned.

DALA transport
- D-Alanine [extracellular space] + H+ [extracellular space] -> D-Alanine [cytosol] + H+ [cytosol]. D-alanine transport via proton symport, no gene assigned.

DGLU transport
- D-Glutamate [extracellular space] + H+ [extracellular space] -> D-Glutamate [cytosol] + H+ [cytosol]. D glutamate transport in via proton symport, no gene assigned.

GLU transport
- L-Glutamate [extracellular space] + Sodium [extracellular space] -> L-Glutamate [cytosol] + Sodium [cytosol]. Na+/glutamate symport, encoded by ABAYE2187.
- L-Glutamate [cytosol] -> L-Glutamate [endoplasmic reticulum]. Intracellular transport, no gene assigned.

HIS transport
- ATP C10H12N5O13P3 [cytosol] + H2O [cytosol] + L-Histidine [extracellular space] -> ADP C10H12N5O10P2 [cytosol] + H+ [cytosol] + L-Histidine [cytosol] + Phosphate [cytosol]. L-histidine transport via ABC system (EC 3.6.3.21), encoded by ABAYE1177 or ABAYE1180 or ABAYE1179 or ABAYE1178.
- H+ [extracellular space] + L-Histidine [extracellular space] -> H+ [cytosol] + L-Histidine [cytosol]. L histidine reversible transport via proton symport, no gene assigned.

ILE transport
- ATP C10H12N5O13P3 [cytosol] + H2O [cytosol] + L-Isoleucine [extracellular space] -> ADP C10H12N5O10P2 [cytosol] + H+ [cytosol] + L-Isoleucine [cytosol] + Phosphate [cytosol]. L-isoleucine transport via ABC system, no gene assigned.
- H+ [extracellular space] + L-Isoleucine [extracellular space] -> H+ [cytosol] + L-Isoleucine [cytosol]. L isoleucine reversible transport via proton symport, encoded by ABAYE1619.

LEU transport
- ATP C10H12N5O13P3 [cytosol] + H2O [cytosol] + L-Leucine [extracellular space] -> ADP C10H12N5O10P2 [cytosol] + H+ [cytosol] + L-Leucine [cytosol] + Phosphate [cytosol]. L-leucine transport via ABC system, no gene assigned.
- H+ [extracellular space] + L-Leucine [extracellular space] -> H+ [cytosol] + L-Leucine [cytosol]. L leucine reversible transport via proton symport, encoded by ABAYE1619.

LYS transport
- ATP C10H12N5O13P3 [cytosol] + H2O [cytosol] + L-Lysine [extracellular space] -> ADP C10H12N5O10P2 [cytosol] + H+ [cytosol] + L-Lysine [cytosol] + Phosphate [cytosol]. L-lysine transport via ABC system (EC 3.6.3.21), encoded by ABAYE2253.
- H+ [extracellular space] + L-Lysine [cytosol] <-> H+ [cytosol] + L-Lysine [extracellular space]. L lysine transport out via proton antiport reversible, encoded by ABAYE0237 or ABAYE2263 or ABAYE2673.

MET transport
- ATP C10H12N5O13P3 [cytosol] + H2O [cytosol] + L-Methionine [extracellular space] -> ADP C10H12N5O10P2 [cytosol] + H+ [cytosol] + L-Methionine [cytosol] + Phosphate [cytosol]. L-methionine transport via ABC system, encoded by (ABAYE1365 or ABAYE2168) and (ABAYE2170 or ABAYE1363).
- H+ [extracellular space] + L-Methionine [extracellular space] -> H+ [cytosol] + L-Methionine [cytosol]. L methionine reversible transport via proton symport, no gene assigned.

PHE transport
- H+ [extracellular space] + L-Phenylalanine [extracellular space] -> H+ [cytosol] + L-Phenylalanine [cytosol]. L phenylalanine reversible transport via proton symport, encoded by ABAYE1600 and (ABAYE1031 or ABAYE0069 or ABAYE0720).
- L-Phenylalanine [extracellular space] -> L-Phenylalanine [cytosol]. L-phenylalanine transport via diffusion (extracellular to cytosol), no gene assigned.

SER transport
- ATP C10H12N5O13P3 [cytosol] + H2O [cytosol] + L-Serine [extracellular space] -> ADP C10H12N5O10P2 [cytosol] + H+ [cytosol] + Phosphate [cytosol] + L-Serine [cytosol]. L-serine transport via ABC system, no gene assigned.
- H+ [extracellular space] + L-Serine [extracellular space] -> H+ [cytosol] + L-Serine [cytosol]. L serine reversible transport via proton symport, no gene assigned.

THR transport
- ATP C10H12N5O13P3 [cytosol] + H2O [cytosol] + L-Threonine [extracellular space] -> ADP C10H12N5O10P2 [cytosol] + H+ [cytosol] + Phosphate [cytosol] + L-Threonine [cytosol]. L-threonine transport via ABC system, no gene assigned.
- H+ [extracellular space] + L-Threonine [extracellular space] -> H+ [cytosol] + L-Threonine [cytosol]. L threonine reversible transport via proton symport, no gene assigned.

TRP transport
- H+ [extracellular space] + L-Tryptophan [extracellular space] -> H+ [cytosol] + L-Tryptophan [cytosol]. L tryptophan reversible transport via proton symport, encoded by ABAYE1031 or ABAYE0069 or ABAYE0720.

TYR transport
- H+ [extracellular space] + L-Tyrosine [extracellular space] -> H+ [cytosol] + L-Tyrosine [cytosol]. L tyrosine reversible transport via proton symport, encoded by ABAYE1031 or ABAYE0069 or ABAYE0720.
- L-Tyrosine [extracellular space] -> L-Tyrosine [cytosol]. L-tyrosine transport, no gene assigned.

VAL transport
- ATP C10H12N5O13P3 [cytosol] + H2O [cytosol] + L-Valine [extracellular space] -> ADP C10H12N5O10P2 [cytosol] + H+ [cytosol] + Phosphate [cytosol] + L-Valine [cytosol]. L-valine transport via ABC system, no gene assigned.
- H+ [extracellular space] + L-Valine [extracellular space] -> H+ [cytosol] + L-Valine [cytosol]. L valine reversible transport via proton symport, encoded by ABAYE1619.

DSER transport
- H+ [extracellular space] + D-Serine [extracellular space] -> H+ [cytosol] + D-Serine [cytosol]. D-serine transport via proton symport, no gene assigned.

ORN transport
- ATP C10H12N5O13P3 [cytosol] + H2O [cytosol] + Ornithine [extracellular space] -> ADP C10H12N5O10P2 [cytosol] + H+ [cytosol] + Ornithine [cytosol] + Phosphate [cytosol]. Ornithine transport via ABC system (EC 3.6.3.21), encoded by ABAYE2253.

PTRC transport
- ATP C10H12N5O13P3 [cytosol] + H2O [cytosol] + Putrescine [extracellular space] -> ADP C10H12N5O10P2 [cytosol] + H+ [cytosol] + Phosphate [cytosol] + Putrescine [cytosol]. Putrescine transport via ABC system (EC 3.6.3.31), no gene assigned.

SPRMD transport
- ATP C10H12N5O13P3 [cytosol] + H2O [cytosol] + Spermidine [extracellular space] -> ADP C10H12N5O10P2 [cytosol] + H+ [cytosol] + Phosphate [cytosol] + Spermidine [cytosol]. Spermidine transport via ABC system (EC 3.6.3.31), no gene assigned.

UREA transport
- Urea CH4N2O [extracellular space] -> Urea CH4N2O [cytosol]. Urea transport via facilitate diffusion, no gene assigned.

CHOLINE transport
- Choline C5H14NO [extracellular space] + H+ [extracellular space] -> Choline C5H14NO [cytosol] + H+ [cytosol]. Choline transport via proton symport, encoded by ABAYE2963 or (ABAYE2864 or ABAYE2865 or ABAYE0190).

ADN transport
- Adenosine [extracellular space] + H+ [extracellular space] -> Adenosine [cytosol] + H+ [cytosol]. Adenosine transport in via proton symport, no gene assigned.

CYTD transport
- Cytidine [extracellular space] + H+ [extracellular space] -> Cytidine [cytosol] + H+ [cytosol]. Cytidine transport in via proton symport, no gene assigned.

DA transport
- Deoxyadenosine [extracellular space] + H+ [extracellular space] -> Deoxyadenosine [cytosol] + H+ [cytosol]. Deoxyadenosine transport in via proton symport, no gene assigned.

DC transport
- Deoxycytidine [extracellular space] + H+ [extracellular space] -> Deoxycytidine [cytosol] + H+ [cytosol]. Deoxycytidine transport in via proton symport, no gene assigned.

DG transport
- Deoxyguanosine [extracellular space] + H+ [extracellular space] -> Deoxyguanosine [cytosol] + H+ [cytosol]. Deoxyguanosine transport in via proton symport, no gene assigned.

DT transport
- H+ [extracellular space] + Thymidine C10H14N2O5 [extracellular space] -> H+ [cytosol] + Thymidine C10H14N2O5 [cytosol]. Thymidine transport in via proton symport, no gene assigned.

DU transport
- Deoxyuridine [extracellular space] + H+ [extracellular space] -> Deoxyuridine [cytosol] + H+ [cytosol]. Deoxyuridine transport in via proton symport, no gene assigned.

GSN transport
- Guanosine [extracellular space] + H+ [extracellular space] -> Guanosine [cytosol] + H+ [cytosol]. Guanosine transport in via proton symport, no gene assigned.

URI transport
- H+ [extracellular space] + Uridine [extracellular space] -> H+ [cytosol] + Uridine [cytosol]. Uridine transport in via proton symport, no gene assigned.

CT transport
- Cytosine [extracellular space] + H+ [extracellular space] -> Cytosine [cytosol] + H+ [cytosol]. Cytosine transport in via proton symport, encoded by ABAYE2331 or ABAYE2145.

XAN transport
- H+ [extracellular space] + Xanthine [extracellular space] -> H+ [cytosol] + Xanthine [cytosol]. Xanthine transport in via proton symport, encoded by ABAYE0645.

URA transport
- H+ [extracellular space] + Uracil [extracellular space] -> H+ [cytosol] + Uracil [cytosol]. Uracil transport in via proton symport, encoded by ABAYE0027 or (ABAYE2331 or ABAYE2145).

TR transport
- ATP C10H12N5O13P3 [cytosol] + H2O [cytosol] + Taurine C2H7NO3S [extracellular space] -> ADP C10H12N5O10P2 [cytosol] + H+ [cytosol] + Phosphate [cytosol] + Taurine C2H7NO3S [cytosol]. Taurine transport via ABC system (EC 3.6.3.36), encoded by tauB or ABAYE2210 or ABAYE2212 or ((ABAYE3841 or ABAYE3840) and ABAYE3843 and ssuB).

ETHA transport
- Ethanolamine [extracellular space] + H+ [extracellular space] -> Ethanolamine [cytosol] + H+ [cytosol]. Ethanolamine transport inout via proton symport, no gene assigned.

BETAINE transport
- ATP C10H12N5O13P3 [cytosol] + Glycine betaine [extracellular space] + H2O [cytosol] -> ADP C10H12N5O10P2 [cytosol] + Glycine betaine [cytosol] + H+ [cytosol] + Phosphate [cytosol]. Glycine betaine transport via ABC system, encoded by ABAYE3090.

BZ transport
- Benzoate [extracellular space] -> Benzoate [cytosol]. Benzoate transport (diffusion), no gene assigned.

Cyanoamino acid metabolism
- N-Carbamoyl-beta-alanine + L-Glutamate + H+ -> Gamma-Glutamyl-beta-cyanoalanine in the cytosol. GGGTPP1, encoded by ABAYE2905.
- 3-Aminopropiononitrile + L-Glutamate + H+ -> Gamma-Glutamyl-beta-aminopropiononitrile in the cytosol. GGGTPP2, encoded by ABAYE2905.

Glycolysis/Gluconeogensis/Butanoate metabolism
- H+ + Pyruvate + Thiamine diphosphate -> 2-(alpha-Hydroxyethyl)thiamine diphosphate + CO2 in the cytosol. Acetolactate synthase (step 1), no gene assigned.

Fatty acid biosynthesis             (nonanoic acid; c9:0)
- 3 Malonyl-[acyl-carrier protein] + 6 NADPH + Propanoyl-ACP -> 3 Acyl carrier protein + 3 CO2 + 6 NADP+ + Nonanoyl-ACP in the cytosol. NONACP, encoded by ABAYE1514 or ABAYE1706 or ABAYE2246 or (ABAYE2992 and ABAYE3250 and ABAYE2951 and ABAYE2562 and ABAYE1586).

Fatty acid biosynthesis             (decanoic acid; c10:0)
- Acetyl-ACP + 4 Malonyl-[acyl-carrier protein] + 8 NADPH -> 4 Acyl carrier protein + 4 CO2 + Decanoyl acyl carrier protein + 8 NADP+ in the cytosol. DECACP, encoded by ABAYE1514 or ABAYE1706 or ABAYE2246 or (ABAYE2992 and ABAYE3250 and ABAYE2951 and ABAYE2562 and ABAYE1586).

Fatty acid biosynthesis         (undecanoic acid; c11:0)
- 4 Malonyl-[acyl-carrier protein] + 8 NADPH + Propanoyl-ACP -> 4 Acyl carrier protein + 4 CO2 + 8 NADP+ + Undecanoyl-ACP in the cytosol. UNDACP, encoded by ABAYE1514 or ABAYE1706 or ABAYE2246 or (ABAYE2992 and ABAYE3250 and ABAYE2951 and ABAYE2562 and ABAYE1586).

Fatty acid biosynthesis         (dodecanoic acid; c12:0)
- Acetyl-ACP + 5 Malonyl-[acyl-carrier protein] + 10 NADPH -> 5 Acyl carrier protein + 5 CO2 + Dodecanoyl-ACP + 10 NADP+ in the cytosol. DODECACP, encoded by ABAYE1514 or ABAYE1706 or ABAYE2246 or (ABAYE2992 and ABAYE3250 and ABAYE2951 and ABAYE2562 and ABAYE1586).

Fatty acid biosynthesis           (tridecanoic acid; c13:0)
- 5 Malonyl-[acyl-carrier protein] + 10 NADPH + Propanoyl-ACP -> 5 Acyl carrier protein + 5 CO2 + 10 NADP+ + Tridecanoyl-ACP in the cytosol. TRIACP, encoded by ABAYE1514 or ABAYE1706 or ABAYE2246 or (ABAYE2992 and ABAYE3250 and ABAYE2951 and ABAYE2562 and ABAYE1586).

Fatty acid biosynthesis       (tetradecanoic acid; c14:0)
- Acetyl-ACP + 6 Malonyl-[acyl-carrier protein] + 12 NADPH -> 6 Acyl carrier protein + 6 CO2 + 12 NADP+ + Tetradecanoyl-ACP in the cytosol. TETACP, encoded by ABAYE1514 or ABAYE1706 or ABAYE2246 or (ABAYE2992 and ABAYE3250 and ABAYE2951 and ABAYE2562 and ABAYE1586).

Fatty acid biosynthesis     (pentadecanoic acid; c15:0)
- 6 Malonyl-[acyl-carrier protein] + 12 NADPH + Propanoyl-ACP -> 6 Acyl carrier protein + 6 CO2 + 12 NADP+ + Pentadecanoyl-ACP in the cytosol. PENACP, encoded by ABAYE1514 or ABAYE1706 or ABAYE2246 or (ABAYE2992 and ABAYE3250 and ABAYE2951 and ABAYE2562 and ABAYE1586).

Fatty acid biosynthesis     (pentadecenoic acid; c15:1)
- 6 Malonyl-[acyl-carrier protein] + 11 NADPH + Propanoyl-ACP -> 6 Acyl carrier protein + 6 CO2 + 11 NADP+ + Pentadecenoyl-ACP in the cytosol. PENEACP, encoded by ABAYE1514 or ABAYE1706 or ABAYE2246 or (ABAYE2992 and ABAYE3250 and ABAYE2951 and ABAYE2562 and ABAYE1586).

Fatty acid biosynthesis      (hexadecanoic acid; c16:0)
- Acetyl-ACP + 7 Malonyl-[acyl-carrier protein] + 14 NADPH -> 7 Acyl carrier protein + 7 CO2 + Hexanoyl acyl carrier protein + 14 NADP+ in the cytosol. HEXACP, encoded by ABAYE1514 or ABAYE1706 or ABAYE2246 or (ABAYE2992 and ABAYE3250 and ABAYE2951 and ABAYE2562 and ABAYE1586).

Fatty acid biosynthesis      (hexadecenoic acid; c16:1)
- Acetyl-ACP + 7 Malonyl-[acyl-carrier protein] + 13 NADPH -> 7 Acyl carrier protein + 7 CO2 + Hexadecenoyl-ACP + 13 NADP+ in the cytosol. HEXEACP, encoded by ABAYE1514 or ABAYE1706 or ABAYE2246 or (ABAYE2992 and ABAYE3250 and ABAYE2951 and ABAYE2562 and ABAYE1586).

Fatty acid biosynthesis     (heptadecanoic acid; c17:0)
- 7 Malonyl-[acyl-carrier protein] + 14 NADPH + Propanoyl-ACP -> 7 Acyl carrier protein + 7 CO2 + Heptadecanoyl-ACP + 14 NADP+ in the cytosol. HEPACP, encoded by ABAYE1514 or ABAYE1706 or ABAYE2246 or (ABAYE2992 and ABAYE3250 and ABAYE2951 and ABAYE2562 and ABAYE1586).

Fatty acid biosynthesis     (heptadecenoic acid; c17:1)
- 7 Malonyl-[acyl-carrier protein] + 13 NADPH + Propanoyl-ACP -> 7 Acyl carrier protein + 7 CO2 + Heptadecenoyl-ACP + 13 NADP+ in the cytosol. HEPEACP, encoded by ABAYE1514 or ABAYE1706 or ABAYE2246 or (ABAYE2992 and ABAYE3250 and ABAYE2951 and ABAYE2562 and ABAYE1586).

Fatty acid biosynthesis      (octadecanoic acid; c18:0)
- Acetyl-ACP + 8 Malonyl-[acyl-carrier protein] + 16 NADPH -> 8 Acyl carrier protein + 8 CO2 + 16 NADP+ + Octanoyl acyl carrier protein in the cytosol. OCTACP, encoded by ABAYE1514 or ABAYE1706 or ABAYE2246 or (ABAYE2992 and ABAYE3250 and ABAYE2951 and ABAYE2562 and ABAYE1586).

Fatty acid biosynthesis      (octadecenoic acid; c18:1)
- Acetyl-ACP + 8 Malonyl-[acyl-carrier protein] + 15 NADPH -> 8 Acyl carrier protein + 8 CO2 + 15 NADP+ + Octadecenoyl-ACP in the cytosol. OCTEACP, encoded by ABAYE1514 or ABAYE1706 or ABAYE2246 or (ABAYE2992 and ABAYE3250 and ABAYE2951 and ABAYE2562 and ABAYE1586).

Fatty acid biosynthesis     (nonadecanoic acid; c19:0)
- 8 Malonyl-[acyl-carrier protein] + 16 NADPH + Propanoyl-ACP -> 8 Acyl carrier protein + 8 CO2 + 16 NADP+ + Nonadecanoyl-ACP in the cytosol. NONAACP, encoded by ABAYE1514 or ABAYE1706 or ABAYE2246 or (ABAYE2992 and ABAYE3250 and ABAYE2951 and ABAYE2562 and ABAYE1586).

Fatty acid biosynthesis     (nonadecenoic acid; c19:1)
- 8 Malonyl-[acyl-carrier protein] + 15 NADPH + Propanoyl-ACP -> 8 Acyl carrier protein + 8 CO2 + 15 NADP+ + Nonadecenoyl-ACP in the cytosol. NONEACP, encoded by ABAYE1514 or ABAYE1706 or ABAYE2246 or (ABAYE2992 and ABAYE3250 and ABAYE2951 and ABAYE2562 and ABAYE1586).

Fatty acid biosynthesis          (eicosanoic acid; c20:0)
- Acetyl-ACP + 9 Malonyl-[acyl-carrier protein] + 18 NADPH -> 9 Acyl carrier protein + 9 CO2 + Eicosanoyl-ACP + 18 NADP+ in the cytosol. EICACP, encoded by ABAYE1514 or ABAYE1706 or ABAYE2246 or (ABAYE2992 and ABAYE3250 and ABAYE2951 and ABAYE2562 and ABAYE1586).

Fatty acid metabolism           (decanoic acid; c10:0)
- ATP C10H12N5O13P3 + 5 CoA + Decanoic acid + 4 FAD + 4 NAD+ -> 5 Acetyl-CoA + AMP C10H12N5O7P + 4 FADH2 + 4 NADH + Diphosphate in the cytosol. DECACID, encoded by ABAYE3678 and ABAYE1145 and (ABAYE0436 or ABAYE1204) and (ABAYE1411 or ABAYE2460 or ABAYE3470) and (ABAYE0482 or ABAYE0915 or ABAYE2065 or ABAYE2290 or ABAYE2304 or ABAYE2311 or ABAYE2369 or ABAYE2370 or ABAYE2852 or ABAYE3186 or ABAYE3470 or ABAYE3763 or ABAYE3764) and ABAYE3097 and ABAYE3471.

Fatty acid metabolism           (dodecanoic acid; c12:0)
- ATP C10H12N5O13P3 + 6 CoA + Dodecanoic acid + 5 FAD + 5 NAD+ -> 6 Acetyl-CoA + AMP C10H12N5O7P + 5 FADH2 + 5 NADH + Diphosphate in the cytosol. DODECACID, encoded by ABAYE3678 and ABAYE1145 and (ABAYE0436 or ABAYE1204) and (ABAYE1411 or ABAYE2460 or ABAYE3470) and (ABAYE0482 or ABAYE0915 or ABAYE2065 or ABAYE2290 or ABAYE2304 or ABAYE2311 or ABAYE2369 or ABAYE2370 or ABAYE2852 or ABAYE3186 or ABAYE3470 or ABAYE3763 or ABAYE3764) and ABAYE3097 and ABAYE3471.

Fatty acid metabolism        (tetradecanoic acid; c14:0)
- ATP C10H12N5O13P3 + 7 CoA + 6 FAD + 6 NAD+ + Tetradecanoic acid -> 7 Acetyl-CoA + AMP C10H12N5O7P + 6 FADH2 + 6 NADH + Diphosphate in the cytosol. TETDECACID, encoded by ABAYE3678 and ABAYE1145 and (ABAYE0436 or ABAYE1204) and (ABAYE1411 or ABAYE2460 or ABAYE3470) and (ABAYE0482 or ABAYE0915 or ABAYE2065 or ABAYE2290 or ABAYE2304 or ABAYE2311 or ABAYE2369 or ABAYE2370 or ABAYE2852 or ABAYE3186 or ABAYE3470 or ABAYE3763 or ABAYE3764) and ABAYE3097 and ABAYE3471.

Fatty acid metabolism      (pentadecanoic acid; c15:0)
- ATP C10H12N5O13P3 + 7 CoA + 6 FAD + 6 NAD+ + Pentadecanoic acid -> 6 Acetyl-CoA + AMP C10H12N5O7P + 6 FADH2 + 6 NADH + Propanoyl-CoA + Diphosphate in the cytosol. PENDECACID, encoded by ABAYE3678 and ABAYE1145 and (ABAYE0436 or ABAYE1204) and (ABAYE1411 or ABAYE2460 or ABAYE3470) and (ABAYE0482 or ABAYE0915 or ABAYE2065 or ABAYE2290 or ABAYE2304 or ABAYE2311 or ABAYE2369 or ABAYE2370 or ABAYE2852 or ABAYE3186 or ABAYE3470 or ABAYE3763 or ABAYE3764) and ABAYE3097 and ABAYE3471.

Fatty acid metabolism       (hexadecanoic acid; c16:0)
- ATP C10H12N5O13P3 + 8 CoA + 7 FAD + Hexadecanoic acid + 7 NAD+ -> 8 Acetyl-CoA + AMP C10H12N5O7P + 7 FADH2 + 7 NADH + Diphosphate in the cytosol. HEXDECACID, encoded by ABAYE3678 and ABAYE1145 and (ABAYE0436 or ABAYE1204) and (ABAYE1411 or ABAYE2460 or ABAYE3470) and (ABAYE0482 or ABAYE0915 or ABAYE2065 or ABAYE2290 or ABAYE2304 or ABAYE2311 or ABAYE2369 or ABAYE2370 or ABAYE2852 or ABAYE3186 or ABAYE3470 or ABAYE3763 or ABAYE3764) and ABAYE3097 and ABAYE3471.

Fatty acid metabolism       (hexadecenoic acid; c16:1)
- ATP C10H12N5O13P3 + 8 CoA + 7 FAD + Hexadecenoic acid + 7 NAD+ -> 8 Acetyl-CoA + AMP C10H12N5O7P + 7 FADH2 + 7 NADH + Diphosphate in the cytosol. HEXEDECACID, encoded by ABAYE3678 and ABAYE1145 and (ABAYE0436 or ABAYE1204) and (ABAYE1411 or ABAYE2460 or ABAYE3470) and (ABAYE0482 or ABAYE0915 or ABAYE2065 or ABAYE2290 or ABAYE2304 or ABAYE2311 or ABAYE2369 or ABAYE2370 or ABAYE2852 or ABAYE3186 or ABAYE3470 or ABAYE3763 or ABAYE3764) and ABAYE3097 and ABAYE3471.

Fatty acid metabolism       (heptadecanoic acid; c17:0)
- ATP C10H12N5O13P3 + 8 CoA + 7 FAD + Heptadecanoic acid + 7 NAD+ -> 7 Acetyl-CoA + AMP C10H12N5O7P + 7 FADH2 + 7 NADH + Propanoyl-CoA + Diphosphate in the cytosol. HEPDECACID, encoded by ABAYE3678 and ABAYE1145 and (ABAYE0436 or ABAYE1204) and (ABAYE1411 or ABAYE2460 or ABAYE3470) and (ABAYE0482 or ABAYE0915 or ABAYE2065 or ABAYE2290 or ABAYE2304 or ABAYE2311 or ABAYE2369 or ABAYE2370 or ABAYE2852 or ABAYE3186 or ABAYE3470 or ABAYE3763 or ABAYE3764) and ABAYE3097 and ABAYE3471.

Fatty acid metabolism       (heptadecenoic acid; c17:1)
- ATP C10H12N5O13P3 + 8 CoA + 7 FAD + Heptadecenoic acid + 7 NAD+ -> 7 Acetyl-CoA + AMP C10H12N5O7P + 7 FADH2 + 7 NADH + Propanoyl-CoA + Diphosphate in the cytosol. HEPEDECACID, encoded by ABAYE3678 and ABAYE1145 and (ABAYE0436 or ABAYE1204) and (ABAYE1411 or ABAYE2460 or ABAYE3470) and (ABAYE0482 or ABAYE0915 or ABAYE2065 or ABAYE2290 or ABAYE2304 or ABAYE2311 or ABAYE2369 or ABAYE2370 or ABAYE2852 or ABAYE3186 or ABAYE3470 or ABAYE3763 or ABAYE3764) and ABAYE3097 and ABAYE3471.

Fatty acid metabolism        (octadecanoic acid; c18:0)
- ATP C10H12N5O13P3 + 9 CoA + 8 FAD + 8 NAD+ + Octadecanoic acid -> 9 Acetyl-CoA + AMP C10H12N5O7P + 8 FADH2 + 8 NADH + Diphosphate in the cytosol. OCTDECACID, encoded by ABAYE3678 and ABAYE1145 and (ABAYE0436 or ABAYE1204) and (ABAYE1411 or ABAYE2460 or ABAYE3470) and (ABAYE0482 or ABAYE0915 or ABAYE2065 or ABAYE2290 or ABAYE2304 or ABAYE2311 or ABAYE2369 or ABAYE2370 or ABAYE2852 or ABAYE3186 or ABAYE3470 or ABAYE3763 or ABAYE3764) and ABAYE3097 and ABAYE3471.

Fatty acid metabolism        (octadecenoic acid; c18:1)
- ATP C10H12N5O13P3 + 9 CoA + 8 FAD + 8 NAD+ + Octadecenoic acid -> 9 Acetyl-CoA + AMP C10H12N5O7P + 8 FADH2 + 8 NADH + Diphosphate in the cytosol. OCTEDECACID, encoded by ABAYE3678 and ABAYE1145 and (ABAYE0436 or ABAYE1204) and (ABAYE1411 or ABAYE2460 or ABAYE3470) and (ABAYE0482 or ABAYE0915 or ABAYE2065 or ABAYE2290 or ABAYE2304 or ABAYE2311 or ABAYE2369 or ABAYE2370 or ABAYE2852 or ABAYE3186 or ABAYE3470 or ABAYE3763 or ABAYE3764) and ABAYE3097 and ABAYE3471.

Transport, Extracellular
- Ammonium [extracellular space] <-> Ammonium [cytosol]. Ammonia reversible transport, encoded by ABAYE0735 or ABAYE3548.
- H2O [extracellular space] <-> H2O [cytosol]. H2O transport via diffusion, no gene assigned.